Phenylalanine, tyrosine and tryptophan biosynthesis - Hydrogenophaga sp. YM1
KEGG pathway hyy00400
Organism: Hydrogenophaga sp. YM1 (Prokaryotes > Bacteria > Betaproteobacteria > Hydrogenophaga)
Genes are placed on KEGG's reference pathway by orthology. The organism may not use every step.
Class: Metabolism > Amino acid metabolism

Shikimate pathway, phosphoenolpyruvate + erythrose-4P => chorismate (module M00022, complete in this genome):
Step 1: Phosphoenolpyruvate + D-Erythrose 4-phosphate => 2-Dehydro-3-deoxy-D-arabino-heptonate 7-phosphate. Phosphoenolpyruvate + D-Erythrose 4-phosphate + H2O <=> 2-Dehydro-3-deoxy-D-arabino-heptonate 7-phosphate + Orthophosphate (R01826, EC 2.5.1.54). Catalysed by 3-deoxy-7-phosphoheptulonate synthase: JNX00_05320.
Step 2: 2-Dehydro-3-deoxy-D-arabino-heptonate 7-phosphate => 3-Dehydroquinate. 2-Dehydro-3-deoxy-D-arabino-heptonate 7-phosphate <=> 3-Dehydroquinate + Orthophosphate (R03083, EC 4.2.3.4). Catalysed by 3-dehydroquinate synthase: aroB (JNX00_04795).
Step 3: 3-Dehydroquinate <=> 3-Dehydroshikimate. 3-Dehydroquinate <=> 3-Dehydroshikimate + H2O (R03084, EC 4.2.1.10). Catalysed by 3-dehydroquinate dehydratase II: JNX00_03885, aroQ (JNX00_08410).
Step 4: 3-Dehydroshikimate <=> Shikimate. Shikimate + NADP+ <=> 3-Dehydroshikimate + NADPH + H+ (R02413, EC 1.1.1.25). Catalysed by shikimate dehydrogenase: aroE (JNX00_08415).
Step 5: Shikimate => Shikimate 3-phosphate. ATP + Shikimate <=> ADP + Shikimate 3-phosphate (R02412, EC 2.7.1.71). Catalysed by shikimate kinase: JNX00_04790.
Step 6: Shikimate 3-phosphate <=> 5-O-(1-Carboxyvinyl)-3-phosphoshikimate. Phosphoenolpyruvate + Shikimate 3-phosphate <=> Orthophosphate + 5-O-(1-Carboxyvinyl)-3-phosphoshikimate (R03460, EC 2.5.1.19). Catalysed by 3-phosphoshikimate 1-carboxyvinyltransferase: JNX00_08240.
Step 7: 5-O-(1-Carboxyvinyl)-3-phosphoshikimate => Chorismate. 5-O-(1-Carboxyvinyl)-3-phosphoshikimate <=> Chorismate + Orthophosphate (R01714, EC 4.2.3.5). Catalysed by chorismate synthase: aroC (JNX00_08395).

Tryptophan biosynthesis, chorismate => tryptophan (module M00023, complete in this genome):
Step 1: Chorismate => Anthranilate. Chorismate + Ammonia <=> Anthranilate + Pyruvate + H2O (R00985, EC 4.1.3.27). Catalysed by anthranilate synthase component I: JNX00_01880; anthranilate synthase component II: JNX00_01885. Alternatively: Chorismate + L-Glutamine <=> Anthranilate + Pyruvate + L-Glutamate (R00986, EC 4.1.3.27). Catalysed by anthranilate synthase component I: JNX00_01880; anthranilate synthase component II: JNX00_01885.
Step 2: Anthranilate <=> N-(5-Phospho-D-ribosyl)anthranilate. N-(5-Phospho-D-ribosyl)anthranilate + Diphosphate <=> Anthranilate + 5-Phospho-alpha-D-ribose 1-diphosphate (R01073, EC 2.4.2.18). Catalysed by anthranilate phosphoribosyltransferase: trpD (JNX00_01900).
Step 3: N-(5-Phospho-D-ribosyl)anthranilate <=> 1-(2-Carboxyphenylamino)-1-deoxy-D-ribulose 5-phosphate (R03509, EC 5.3.1.24). Catalysed by phosphoribosylanthranilate isomerase: JNX00_15835.
Step 4: 1-(2-Carboxyphenylamino)-1-deoxy-D-ribulose 5-phosphate <=> Indoleglycerol phosphate. 1-(2-Carboxyphenylamino)-1-deoxy-D-ribulose 5-phosphate <=> Indoleglycerol phosphate + CO2 + H2O (R03508, EC 4.1.1.48). Catalysed by indole-3-glycerol phosphate synthase: trpC (JNX00_01905).
Step 5: Indoleglycerol phosphate <=> L-Tryptophan. L-Serine + Indoleglycerol phosphate <=> L-Tryptophan + D-Glyceraldehyde 3-phosphate + H2O (R02722, EC 4.2.1.20). Catalysed by tryptophan synthase alpha chain: JNX00_15845; tryptophan synthase beta chain: trpB (JNX00_15840).

Phenylalanine biosynthesis, chorismate => phenylpyruvate => phenylalanine (module M00024, complete in this genome):
Step 1: Chorismate <=> Prephenate (R01715, EC 5.4.99.5). Catalysed by chorismate mutase / prephenate dehydratase: pheA (JNX00_08250).
Step 2: Prephenate => Phenylpyruvate. Prephenate <=> Phenylpyruvate + H2O + CO2 (R01373, EC 4.2.1.51). Catalysed by chorismate mutase / prephenate dehydratase: pheA.
Step 3: Phenylpyruvate <=> L-Phenylalanine. L-Phenylalanine + 2-Oxoglutarate <=> Phenylpyruvate + L-Glutamate (R00694, EC 2.6.1.57, 2.6.1.9). Catalysed by histidinol-phosphate aminotransferase: JNX00_04895, JNX00_10365, JNX00_16860; aromatic-amino-acid transaminase: JNX00_11590.

Tyrosine biosynthesis, chorismate => HPP => tyrosine (module M00025, complete in this genome):
Step 1: Chorismate <=> Prephenate. Reaction R01715 (pheA), as in step 1 of module M00024.
Step 2: Prephenate <=> 3-(4-Hydroxyphenyl)pyruvate. Prephenate + NAD+ <=> 3-(4-Hydroxyphenyl)pyruvate + CO2 + NADH + H+ (R01728, EC 1.3.1.12). Catalysed by prephenate dehydrogenase: JNX00_08245.
Step 3: 3-(4-Hydroxyphenyl)pyruvate <=> L-Tyrosine. L-Tyrosine + 2-Oxoglutarate <=> 3-(4-Hydroxyphenyl)pyruvate + L-Glutamate (R00734, EC 2.6.1.57, 2.6.1.9). Catalysed by histidinol-phosphate aminotransferase: JNX00_04895, JNX00_10365, JNX00_16860; aromatic-amino-acid transaminase: JNX00_11590.

Further reactions:
Prephenate => L-Arogenate. Oxaloacetate + L-Arogenate <=> L-Aspartate + Prephenate (R01731, EC 2.6.1.57). Catalysed by aromatic-amino-acid transaminase: JNX00_11590.
L-Arogenate => L-Phenylalanine. L-Arogenate <=> L-Phenylalanine + H2O + CO2 (R00691, EC 4.2.1.51). Catalysed by chorismate mutase / prephenate dehydratase: pheA.
Chorismate => 3-Hydroxybenzoate. Chorismate <=> 3-Hydroxybenzoate + Pyruvate (R10597, EC 4.1.3.45). Catalysed by chorismate lyase / 3-hydroxybenzoate synthase: JNX00_09950.
Indoleglycerol phosphate <=> Indole. Indoleglycerol phosphate <=> Indole + D-Glyceraldehyde 3-phosphate (R02340, EC 4.2.1.20). Catalysed by tryptophan synthase alpha chain: JNX00_15845; tryptophan synthase beta chain: trpB.
Indole => L-Tryptophan. L-Serine + Indole <=> L-Tryptophan + H2O (R00674, EC 4.2.1.20). Catalysed by tryptophan synthase alpha chain: JNX00_15845; tryptophan synthase beta chain: trpB.
L-Phenylalanine => L-Tyrosine. Tetrahydrobiopterin + L-Phenylalanine + Oxygen <=> Dihydrobiopterin + L-Tyrosine + H2O (R01795, EC 1.14.16.1). Catalysed by phenylalanine-4-hydroxylase: JNX00_02725.

Modules complete in this genome:
Shikimate pathway, phosphoenolpyruvate + erythrose-4P => chorismate (M00022)
Tryptophan biosynthesis, chorismate => tryptophan (M00023)
Phenylalanine biosynthesis, chorismate => phenylpyruvate => phenylalanine (M00024)
Tyrosine biosynthesis, chorismate => HPP => tyrosine (M00025)
